One subsystem of Published model iVM679, a genome-scale metabolic model of an organism that the file does not name: 1 reaction.
The model file names no subsystems; reactions are grouped by the subsystem or pathway that their identifiers have in BiGG, VMH, KEGG or MetaCyc, so a group may be only a fragment of its pathway.

1. Acyl Carrier Protein Synthase, EC 3, 3.6.1.-
   coa + h2o → 2 h + pan4p + pap  (cytoplasm)

Subsystem: Vitamins and Cofactor Biosynthesis